E. coli iJR904 (bioasp/meneco-pp): Alanine and Aspartate Metabolism
Organism: an organism or community that the file does not name
8 reactions.
The model file names no subsystems; reactions are grouped by the subsystem or pathway that their identifiers have in BiGG, VMH, KEGG or MetaCyc, so a group may be only a fragment of its pathway.

reaction | equation | compartment | EC | gene rule | PMID
Alanine racemase | ala-L ⇌ ala-D | cytosol | 5.1.1.1 | - | -
D-Amino acid dehydrogenase | ala-D + FAD + H2O → Pyruvate + FADH2 + Ammonium | cytosol | 1.4.99.1 | - | -
L-alanine transaminase | 2-Oxoglutarate + ala-L ⇌ Pyruvate + glu-L | cytosol | 2.6.1.2 | - | -
Aspartate transaminase | 2-Oxoglutarate + asp-L ⇌ glu-L + Oxaloacetate | cytosol | 2.6.1.1 | - | -
L-asparaginase | asn-L + H2O → asp-L + Ammonium | periplasm | 3.5.1.1, 3.5.1.38, 3.5.5.4 | - | -
L-asparaginase | asn-L + H2O → asp-L + Ammonium | cytosol | 3.5.1.1, 3.5.1.38, 3.5.5.4 | - | -
Asparagine synthetase | asp-L + ATP C10H12N5O13P3 + Ammonium → H+ + Diphosphate + asn-L + AMP C10H12N5O7P | cytosol | 6.3.1.1, 6.3.5.4 | - | -
L-aspartase | asp-L → Ammonium + Fumarate | cytosol | 4.3.1.1 | - | -